One subsystem of blankName (saracardoso/Metabolic_Models), a genome-scale metabolic model of Homo sapiens: 59 reactions and 22 genes.

1. MAR07335, EC 2.4.99.6
   CMP-N-acetylneuraminate + l2fn2m2masn -> CMP + H+ + keratan sulfate I biosynthesis, precursor 1  (Golgi apparatus)
   Genes: ST3GAL4 or ST3GAL3

2. MAR07336
   keratan sulfate I biosynthesis, precursor 1 + UDP-N-acetylglucosamine -> H+ + keratan sulfate I biosynthesis, precursor 2 + UDP  (Golgi apparatus)
   Genes: B3GNT7 or B3GNT2 or B4GAT1 or QTGAL or B3GNT4 or B3GNT8 or B3GNT3

3. MAR07337
   keratan sulfate I biosynthesis, precursor 2 + UDP-galactose -> H+ + keratan sulfate I biosynthesis, precursor 3 + UDP  (Golgi apparatus)
   Genes: B4GALT1 or B4GALT2 or B4GALT5 or B4GALT3

4. MAR07338
   keratan sulfate I biosynthesis, precursor 3 + UDP-N-acetylglucosamine -> H+ + keratan sulfate I biosynthesis, precursor 4 + UDP  (Golgi apparatus)
   Genes: B3GNT7 or B3GNT2 or B4GAT1 or QTGAL or B3GNT4 or B3GNT8 or B3GNT3

5. MAR07339, EC 2.8.2.-
   keratan sulfate I biosynthesis, precursor 4 + PAPS -> H+ + keratan sulfate I biosynthesis, precursor 5 + PAP  (Golgi apparatus)
   Genes: CHST5 or CHST4 or CHST2 or CHST6

6. MAR07340
   keratan sulfate I biosynthesis, precursor 5 + UDP-galactose -> H+ + keratan sulfate I biosynthesis, precursor 6 + UDP  (Golgi apparatus)
   Genes: B4GALT1 or B4GALT2 or B4GALT5 or B4GALT3

7. MAR07341
   keratan sulfate I biosynthesis, precursor 6 + UDP-N-acetylglucosamine -> H+ + keratan sulfate I biosynthesis, precursor 7 + UDP  (Golgi apparatus)
   Genes: B3GNT7 or B3GNT2 or B4GAT1 or QTGAL or B3GNT4 or B3GNT8 or B3GNT3

8. MAR07342, EC 2.8.2.-
   keratan sulfate I biosynthesis, precursor 7 + PAPS -> H+ + keratan sulfate I biosynthesis, precursor 8 + PAP  (Golgi apparatus)
   Genes: CHST5 or CHST4 or CHST2 or CHST6

9. MAR07343
   keratan sulfate I biosynthesis, precursor 8 + UDP-galactose -> H+ + keratan sulfate I biosynthesis, precursor 9 + UDP  (Golgi apparatus)
   Genes: B4GALT1 or B4GALT2 or B4GALT5 or B4GALT3

10. MAR07344
   keratan sulfate I biosynthesis, precursor 9 + UDP-N-acetylglucosamine -> H+ + keratan sulfate I biosynthesis, precursor 10 + UDP  (Golgi apparatus)
   Genes: B3GNT7 or B3GNT2 or B4GAT1 or QTGAL or B3GNT4 or B3GNT8 or B3GNT3

11. MAR07345, EC 2.8.2.-
   keratan sulfate I biosynthesis, precursor 10 + PAPS -> H+ + keratan sulfate I biosynthesis, precursor 11 + PAP  (Golgi apparatus)
   Genes: CHST5 or CHST4 or CHST2 or CHST6

12. MAR07346
   keratan sulfate I biosynthesis, precursor 11 + UDP-galactose -> H+ + keratan sulfate I biosynthesis, precursor 12 + UDP  (Golgi apparatus)
   Genes: B4GALT1 or B4GALT2 or B4GALT5 or B4GALT3

13. MAR07347
   keratan sulfate I biosynthesis, precursor 12 + UDP-N-acetylglucosamine -> H+ + keratan sulfate I biosynthesis, precursor 13 + UDP  (Golgi apparatus)
   Genes: B3GNT7 or B3GNT2 or B4GAT1 or QTGAL or B3GNT4 or B3GNT8 or B3GNT3

14. MAR07348, EC 2.8.2.-
   keratan sulfate I biosynthesis, precursor 13 + PAPS -> H+ + keratan sulfate I biosynthesis, precursor 14 + PAP  (Golgi apparatus)
   Genes: CHST5 or CHST4 or CHST2 or CHST6

15. MAR07349
   keratan sulfate I biosynthesis, precursor 14 + UDP-galactose -> H+ + keratan sulfate I biosynthesis, precursor 15 + UDP  (Golgi apparatus)
   Genes: B4GALT1 or B4GALT2 or B4GALT5 or B4GALT3

16. MAR07350
   keratan sulfate I biosynthesis, precursor 15 + UDP-N-acetylglucosamine -> H+ + keratan sulfate I biosynthesis, precursor 16 + UDP  (Golgi apparatus)
   Genes: B3GNT7 or B3GNT2 or B4GAT1 or QTGAL or B3GNT4 or B3GNT8 or B3GNT3

17. MAR07351, EC 2.8.2.-
   keratan sulfate I biosynthesis, precursor 16 + PAPS -> H+ + keratan sulfate I biosynthesis, precursor 17 + PAP  (Golgi apparatus)
   Genes: CHST5 or CHST4 or CHST2 or CHST6

18. MAR07352
   keratan sulfate I biosynthesis, precursor 17 + UDP-galactose -> H+ + keratan sulfate I biosynthesis, precursor 18 + UDP  (Golgi apparatus)
   Genes: B4GALT1 or B4GALT2 or B4GALT5 or B4GALT3

19. MAR07353
   keratan sulfate I biosynthesis, precursor 18 + UDP-N-acetylglucosamine -> H+ + keratan sulfate I biosynthesis, precursor 19 + UDP  (Golgi apparatus)
   Genes: B3GNT7 or B3GNT2 or B4GAT1 or QTGAL or B3GNT4 or B3GNT8 or B3GNT3

20. MAR07354, EC 2.8.2.-
   keratan sulfate I biosynthesis, precursor 19 + PAPS -> H+ + keratan sulfate I biosynthesis, precursor 20 + PAP  (Golgi apparatus)
   Genes: CHST5 or CHST4 or CHST2 or CHST6

21. MAR07355
   keratan sulfate I biosynthesis, precursor 20 + UDP-galactose -> H+ + keratan sulfate I biosynthesis, precursor 21 + UDP  (Golgi apparatus)
   Genes: B4GALT1 or B4GALT2 or B4GALT5 or B4GALT3

22. MAR07356
   keratan sulfate I biosynthesis, precursor 21 + UDP-N-acetylglucosamine -> H+ + keratan sulfate I biosynthesis, precursor 22 + UDP  (Golgi apparatus)
   Genes: B3GNT7 or B3GNT2 or B4GAT1 or QTGAL or B3GNT4 or B3GNT8 or B3GNT3

23. MAR07357, EC 2.8.2.-
   keratan sulfate I biosynthesis, precursor 22 + PAPS -> H+ + keratan sulfate I biosynthesis, precursor 23 + PAP  (Golgi apparatus)
   Genes: CHST5 or CHST4 or CHST2 or CHST6

24. MAR07358
   keratan sulfate I biosynthesis, precursor 23 + UDP-galactose -> H+ + keratan sulfate I biosynthesis, precursor 24 + UDP  (Golgi apparatus)
   Genes: B4GALT1 or B4GALT2 or B4GALT5 or B4GALT3

25. MAR07359
   keratan sulfate I biosynthesis, precursor 24 + UDP-N-acetylglucosamine -> H+ + keratan sulfate I biosynthesis, precursor 25 + UDP  (Golgi apparatus)
   Genes: B3GNT7 or B3GNT2 or B4GAT1 or QTGAL or B3GNT4 or B3GNT8 or B3GNT3

26. MAR07360, EC 2.8.2.-
   keratan sulfate I biosynthesis, precursor 25 + PAPS -> H+ + keratan sulfate I biosynthesis, precursor 26 + PAP  (Golgi apparatus)
   Genes: CHST5 or CHST4 or CHST2 or CHST6

27. MAR07361
   keratan sulfate I biosynthesis, precursor 26 + UDP-galactose -> H+ + keratan sulfate I biosynthesis, precursor 27 + UDP  (Golgi apparatus)
   Genes: B4GALT1 or B4GALT2 or B4GALT5 or B4GALT3

28. MAR07362
   keratan sulfate I biosynthesis, precursor 27 + UDP-N-acetylglucosamine -> H+ + keratan sulfate I biosynthesis, precursor 28 + UDP  (Golgi apparatus)
   Genes: B3GNT7 or B3GNT2 or B4GAT1 or QTGAL or B3GNT4 or B3GNT8 or B3GNT3

29. MAR07363, EC 2.8.2.-
   keratan sulfate I biosynthesis, precursor 28 + PAPS -> H+ + keratan sulfate I biosynthesis, precursor 29 + PAP  (Golgi apparatus)
   Genes: CHST5 or CHST4 or CHST2 or CHST6

30. MAR07364
   keratan sulfate I biosynthesis, precursor 29 + UDP-galactose -> H+ + keratan sulfate I biosynthesis, precursor 30 + UDP  (Golgi apparatus)
   Genes: B4GALT1 or B4GALT2 or B4GALT5 or B4GALT3

31. MAR07365
   keratan sulfate I biosynthesis, precursor 30 + UDP-N-acetylglucosamine -> H+ + keratan sulfate I biosynthesis, precursor 31 + UDP  (Golgi apparatus)
   Genes: B3GNT7 or B3GNT2 or B4GAT1 or QTGAL or B3GNT4 or B3GNT8 or B3GNT3

32. MAR07366, EC 2.8.2.-
   keratan sulfate I biosynthesis, precursor 31 + PAPS -> H+ + keratan sulfate I biosynthesis, precursor 32 + PAP  (Golgi apparatus)
   Genes: CHST5 or CHST4 or CHST2 or CHST6

33. MAR07367
   keratan sulfate I biosynthesis, precursor 32 + UDP-galactose -> H+ + keratan sulfate I biosynthesis, precursor 33 + UDP  (Golgi apparatus)
   Genes: B4GALT1 or B4GALT2 or B4GALT5 or B4GALT3

34. MAR07368
   keratan sulfate I biosynthesis, precursor 33 + UDP-N-acetylglucosamine -> H+ + keratan sulfate I biosynthesis, precursor 34 + UDP  (Golgi apparatus)
   Genes: B3GNT7 or B3GNT2 or B4GAT1 or QTGAL or B3GNT4 or B3GNT8 or B3GNT3

35. MAR07369, EC 2.8.2.-
   keratan sulfate I biosynthesis, precursor 34 + PAPS -> H+ + keratan sulfate I biosynthesis, precursor 35 + PAP  (Golgi apparatus)
   Genes: CHST5 or CHST4 or CHST2 or CHST6

36. MAR07370
   keratan sulfate I biosynthesis, precursor 35 + UDP-galactose -> H+ + keratan sulfate I biosynthesis, precursor 36 + UDP  (Golgi apparatus)
   Genes: B4GALT1 or B4GALT2 or B4GALT5 or B4GALT3

37. MAR07371, EC 2.8.2.17, 2.8.2.21
   keratan sulfate I biosynthesis, precursor 36 + PAPS -> H+ + keratan sulfate I + PAP  (Golgi apparatus)
   Genes: CHST3 or CHST7 or CHST1

38. MAR07442, EC 2.4.99.4
   CMP-N-acetylneuraminate + core 2 -> CMP + H+ + keratan sulfate II biosynthesis, precursor 1  (Golgi apparatus)
   Genes: ST3GAL1 or ST3GAL4 or ST3GAL2

39. MAR07443
   keratan sulfate II biosynthesis, precursor 1 + UDP-galactose -> H+ + keratan sulfate II biosynthesis, precursor 2 + UDP  (Golgi apparatus)
   Genes: B4GALT1 or B4GALT2 or B4GALT5 or B4GALT3

40. MAR07444
   keratan sulfate II biosynthesis, precursor 2 + UDP-N-acetylglucosamine -> H+ + keratan sulfate II biosynthesis, precursor 3 + UDP  (Golgi apparatus)
   Genes: B3GNT7 or B3GNT2 or B4GAT1 or QTGAL or B3GNT4 or B3GNT8 or B3GNT3

41. MAR07445
   keratan sulfate II biosynthesis, precursor 3 + UDP-galactose -> H+ + keratan sulfate II biosynthesis, precursor 4 + UDP  (Golgi apparatus)
   Genes: B4GALT1 or B4GALT2 or B4GALT5 or B4GALT3

42. MAR07446
   keratan sulfate II biosynthesis, precursor 4 + UDP-N-acetylglucosamine -> H+ + keratan sulfate II biosynthesis, precursor 5 + UDP  (Golgi apparatus)
   Genes: B3GNT7 or B3GNT2 or B4GAT1 or QTGAL or B3GNT4 or B3GNT8 or B3GNT3

43. MAR07447, EC 2.8.2.-
   keratan sulfate II biosynthesis, precursor 5 + PAPS -> H+ + keratan sulfate II biosynthesis, precursor 6 + PAP  (Golgi apparatus)
   Genes: CHST5 or CHST4 or CHST2 or CHST6

44. MAR07448
   keratan sulfate II biosynthesis, precursor 6 + UDP-galactose -> H+ + keratan sulfate II biosynthesis, precursor 7 + UDP  (Golgi apparatus)
   Genes: B4GALT1 or B4GALT2 or B4GALT5 or B4GALT3

45. MAR07449
   keratan sulfate II biosynthesis, precursor 7 + UDP-N-acetylglucosamine -> H+ + keratan sulfate II biosynthesis, precursor 8 + UDP  (Golgi apparatus)
   Genes: B3GNT7 or B3GNT2 or B4GAT1 or QTGAL or B3GNT4 or B3GNT8 or B3GNT3

46. MAR07450, EC 2.8.2.-
   keratan sulfate II biosynthesis, precursor 8 + PAPS -> H+ + keratan sulfate II biosynthesis, precursor 9 + PAP  (Golgi apparatus)
   Genes: CHST5 or CHST4 or CHST2 or CHST6

47. MAR07451
   keratan sulfate II biosynthesis, precursor 9 + UDP-galactose -> H+ + keratan sulfate II biosynthesis, precursor 10 + UDP  (Golgi apparatus)
   Genes: B4GALT1 or B4GALT2 or B4GALT5 or B4GALT3

48. MAR07452, EC 2.8.2.17, 2.8.2.21
   keratan sulfate II biosynthesis, precursor 10 + PAPS -> H+ + keratan sulfate II (core 2-linked) + PAP  (Golgi apparatus)
   Genes: CHST3 or CHST7 or CHST1

49. MAR07471
   core 4 + 2 UDP-galactose -> 2 H+ + keratan sulfate II (core 4-linked), biosynthesis, precursor 1 + 2 UDP  (Golgi apparatus)
   Genes: B4GALT1 or B4GALT2 or B4GALT5 or B4GALT3

50. MAR07472, EC 2.4.99.4
   CMP-N-acetylneuraminate + keratan sulfate II (core 4-linked), biosynthesis, precursor 1 -> CMP + H+ + keratan sulfate II (core 4-linked), biosynthesis, precursor 2  (Golgi apparatus)
   Genes: ST3GAL1 or ST3GAL4 or ST3GAL2

51. MAR07473
   keratan sulfate II (core 4-linked), biosynthesis, precursor 2 + UDP-N-acetylglucosamine -> H+ + keratan sulfate II (core 4-linked), biosynthesis, precursor 3 + UDP  (Golgi apparatus)
   Genes: B3GNT7 or B3GNT2 or B4GAT1 or QTGAL or B3GNT4 or B3GNT8 or B3GNT3

52. MAR07474
   keratan sulfate II (core 4-linked), biosynthesis, precursor 3 + UDP-galactose -> H+ + keratan sulfate II (core 4-linked), biosynthesis, precursor 4 + UDP  (Golgi apparatus)
   Genes: B4GALT1 or B4GALT2 or B4GALT5 or B4GALT3

53. MAR07475
   keratan sulfate II (core 4-linked), biosynthesis, precursor 4 + UDP-N-acetylglucosamine -> H+ + keratan sulfate II (core 4-linked), biosynthesis, precursor 5 + UDP  (Golgi apparatus)
   Genes: B3GNT7 or B3GNT2 or B4GAT1 or QTGAL or B3GNT4 or B3GNT8 or B3GNT3

54. MAR07476, EC 2.8.2.-
   keratan sulfate II (core 4-linked), biosynthesis, precursor 5 + PAPS -> H+ + keratan sulfate II (core 4-linked), biosynthesis, precursor 6 + PAP  (Golgi apparatus)
   Genes: CHST5 or CHST4 or CHST2 or CHST6

55. MAR07477
   keratan sulfate II (core 4-linked), biosynthesis, precursor 6 + UDP-galactose -> H+ + keratan sulfate II (core 4-linked), biosynthesis, precursor 7 + UDP  (Golgi apparatus)
   Genes: B4GALT1 or B4GALT2 or B4GALT5 or B4GALT3

56. MAR07478
   keratan sulfate II (core 4-linked), biosynthesis, precursor 7 + UDP-N-acetylglucosamine -> H+ + keratan sulfate II (core 4-linked), biosynthesis, precursor 8 + UDP  (Golgi apparatus)
   Genes: B3GNT7 or B3GNT2 or B4GAT1 or QTGAL or B3GNT4 or B3GNT8 or B3GNT3

57. MAR07479, EC 2.8.2.-
   keratan sulfate II (core 4-linked), biosynthesis, precursor 8 + PAPS -> H+ + keratan sulfate II (core 4-linked), biosynthesis, precursor 9 + PAP  (Golgi apparatus)
   Genes: CHST5 or CHST4 or CHST2 or CHST6

58. MAR07480
   keratan sulfate II (core 4-linked), biosynthesis, precursor 9 + UDP-galactose -> H+ + keratan sulfate II (core 4-linked), biosynthesis, precursor 10 + UDP  (Golgi apparatus)
   Genes: B4GALT1 or B4GALT2 or B4GALT5 or B4GALT3

59. MAR07481, EC 2.8.2.17, 2.8.2.21
   keratan sulfate II (core 4-linked), biosynthesis, precursor 10 + PAPS -> H+ + keratan sulfate II (core 4-linked) + PAP  (Golgi apparatus)
   Genes: CHST3 or CHST7 or CHST1

Subsystem: Keratan sulfate biosynthesis